Glycolysis/gluconeogenesis in Acinetobacter baumannii ABIsac ColiR
Subsystem of AGORA2 Acinetobacter baumannii ABIsac ColiR, a genome-scale metabolic model of Acinetobacter baumannii ABIsac ColiR, version 2.01. It holds 24 reactions and 34 genes.

1. alcohol dehydrogenase (ethanol) (ALCD2x), EC 1.1.1.1, 1.1.1.71
   Ethanol + NAD+ ⇌ Acetaldehyde + H+ + NADH  (cytosol)
   Genes: BN50_RS18285 or BN50_RS14795 or BN50_RS11340 or BN50_RS13300 or BN50_RS09750 or BN50_RS11590

2. Aldehyde Dehydrogenase (Acetaldehyde, NAD) (ALDD2x), EC 1.2.1.3, 1.2.1.5
   Acetaldehyde + H2O + NAD+ → Acetate + 2 H+ + NADH  (cytosol)
   Genes: BN50_RS13355 or BN50_RS02470 or BN50_RS04875 or BN50_RS13595 or BN50_RS11605 or BN50_RS10065

3. Acetyl Coenzyme A Synthetase (ACS), EC 6.2.1.1
   Acetate + ATP + CoA → Acetyl-CoA + AMP + Diphosphate  (cytosol)
   Genes: BN50_RS17600

4. pyruvate dehydrogenase (dihydrolipoamide) reversible (PDHbr), EC 2.3.1.12
   S-Acetyldihydrolipoamide + CoA ⇌ Acetyl-CoA + dihydrolipoamide  (cytosol)
   Genes: BN50_RS17690 or BN50_RS09040

5. pyruvate dehydrogenase (dihydrolipoamide dehydrogenase) (PDHc), EC 1.8.1.4
   dihydrolipoamide + NAD+ → H+ + lipoamide + NADH  (cytosol)
   Genes: BN50_RS15875 or BN50_RS14700 or BN50_RS09045

6. aldehyde dehydrogenase D glyceraldehyde NAD (ALDD8x)
   D-Glyceraldehyde + H2O + NAD+ → D-glycerate + 2 H+ + NADH  (cytosol)
   Genes: BN50_RS13355 or BN50_RS10065 or BN50_RS11605 or BN50_RS04875 or BN50_RS13595 or BN50_RS02470

7. Enolase (ENO), EC 4.2.1.11
   D-Glycerate 2-phosphate ⇌ H2O + Phosphoenolpyruvate  (cytosol)
   Genes: 1200351.3.2055_3.peg

8. Pyruvate Kinase (PYK), EC 2.7.1.40
   ADP + H+ + Phosphoenolpyruvate → ATP + Pyruvate  (cytosol)

9. L-Lactate Dehydrogenase (LDH_L), EC 1.1.1.27
   L-lactate + NAD+ ⇌ H+ + NADH + Pyruvate  (cytosol)
   Genes: BN50_RS00560

10. phosphoenolpyruvate synthase (PPS), EC 2.7.9.2
   ATP + H2O + Pyruvate → AMP + 2 H+ + Phosphoenolpyruvate + phosphate  (cytosol)
   Genes: BN50_RS11925

11. fructose-1-phosphate kinase (FRUK), EC 2.7.1.56
   ATP + D-Fructose 1-phosphate → ADP + D-Fructose 1,6-bisphosphate + H+  (cytosol)
   Genes: unknown gene and BN50_RS10685

12. Fructose-Bisphosphate Aldolase (FBA), EC 4.1.2.13
   D-Fructose 1,6-bisphosphate ⇌ Dihydroxyacetone phosphate + Glyceraldehyde 3-phosphate  (cytosol)
   Genes: 1200351.3.1572_5.peg

13. Triose-Phosphate Isomerase (TPI), EC 5.3.1.1
   Dihydroxyacetone phosphate ⇌ Glyceraldehyde 3-phosphate  (cytosol)
   Genes: 1200351.3.361_45.peg

14. Glyceraldehyde-3-Phosphate Dehydrogenase (GAPD), EC 1.2.1.12, 1.2.1.59
   Glyceraldehyde 3-phosphate + NAD+ + phosphate ⇌ 3-Phospho-D-glyceroyl phosphate + H+ + NADH  (cytosol)
   Genes: 1200351.3.1138_11.peg or 1200351.3.520_13.peg

15. D-Glyceraldehyde-3-phosphate:NADP+ oxidoreductase(phosphorylating) (GAPD_NADP), EC 1.2.1.13, 1.2.1.59
   Glyceraldehyde 3-phosphate + NADP+ + phosphate ⇌ 3-Phospho-D-glyceroyl phosphate + H+ + NADPH  (cytosol)
   Genes: 1200351.3.2722_15.peg or 1200351.3.520_13.peg

16. Phosphoglycerate Kinase (PGK), EC 2.7.2.3
   3-Phospho-D-glycerate + ATP ⇌ 3-Phospho-D-glyceroyl phosphate + ADP  (cytosol)
   Genes: 1200351.3.1570_30.peg

17. Fructose-Bisphosphatase (FBP), EC 3.1.3.11
   D-Fructose 1,6-bisphosphate + H2O → D-Fructose 6-phosphate + phosphate  (cytosol)
   Genes: 1200351.3.2784_8.peg

18. beta-D-Glucose 6-phosphate ketol-isomerase (G6PI3), EC 5.3.1.9
   beta-D-glucose 6-phosphate ⇌ D-Fructose 6-phosphate  (cytosol)
   Genes: BN50_RS00520

19. Glucose-6-Phosphate Isomerase (PGI), EC 5.3.1.9
   D-Glucose 6-phosphate ⇌ D-Fructose 6-phosphate  (cytosol)
   Genes: 1200351.3.102_27.peg

20. Phosphoenolpyruvate Carboxykinase (GTP) (PEPCK), EC 4.1.1.32
   GTP + Oxaloacetate → CO2 + GDP + Phosphoenolpyruvate  (cytosol)
   Genes: 1200351.3.2860_21.peg

21. Phosphofructokinase (PFK_2), EC 2.7.1.11
   ATP + D-Tagatose 6-phosphate → ADP + H+ + D-Tagatose 1,6-biphosphate  (cytosol)
   Genes: unknown gene and BN50_RS10685

22. Phosphoglycerate Mutase (PGM), EC 5.4.2.1, 5.4.2.11, 5.4.2.12
   D-Glycerate 2-phosphate ⇌ 3-Phospho-D-glycerate  (cytosol)
   Genes: 1200351.3.270_34.peg

23. Phosphoglucomutase (PGMT), EC 5.4.2.2, 5.4.2.5, 5.4.2.8
   D-Glucose 1-phosphate ⇌ D-Glucose 6-phosphate  (cytosol)
   Genes: BN50_RS04475

24. alpha-D-Glucose 6-phosphate ketol-isomerase (G6PI), EC 5.3.1.9
   D-Glucose 6-phosphate ⇌ beta-D-glucose 6-phosphate  (cytosol)
   Genes: BN50_RS00520